A KEGG organism pathway
Organism: Hymenobacter cellulosivorans (Prokaryotes > Bacteria > Bacteroidota > Hymenobacter)
Derived from the reference map by orthology, which does not show that the pathway is active here.
Only part of this genome's gene assignments is listed here. (part 2 of 2)

Further reactions
Acetaldehyde <=> Acetate. Acetaldehyde + NADP+ + H2O <=> Acetate + NADPH + H+ (R00711, EC 1.2.1.-). Catalysed by aldehyde dehydrogenase: MUN80_09585.
Fumarate + Acetoacetate <=> 4-Fumarylacetoacetate. Acetoacetate + Fumarate <=> 4-Fumarylacetoacetate + H2O (R01364, EC 3.7.1.2). Catalysed by fumarylacetoacetase: fahA (MUN80_16995).
(S)-Malate <=> Glyoxylate. (S)-Malate + CoA <=> Acetyl-CoA + H2O + Glyoxylate (R00472, EC 2.3.3.9). Catalysed by malate synthase: aceB (MUN80_24210).
Pyruvate <=> Phosphoenolpyruvate. ATP + Pyruvate <=> ADP + Phosphoenolpyruvate (R00200, EC 2.7.1.40). Catalysed by pyruvate kinase: pyk (MUN80_10195).
Pyruvate <=> Acetyl-CoA. Pyruvate + CoA + NAD+ <=> Acetyl-CoA + CO2 + NADH + H+ (R00209, EC 1.2.1.104). Catalysed by pyruvate dehydrogenase E1 component subunit alpha: pdhA (MUN80_05205); pyruvate dehydrogenase E1 component subunit beta: MUN80_15490; dihydrolipoyl dehydrogenase: lpdA (MUN80_02875), lpdA (MUN80_11855); pyruvate dehydrogenase E2 component (dihydrolipoyllysine-residue acetyltransferase): MUN80_22605.
Succinate semialdehyde <=> Succinate. Succinate semialdehyde + NAD+ + H2O <=> Succinate + NADH + H+ (R00713, EC 1.2.1.16). Catalysed by succinate-semialdehyde dehydrogenase / glutarate-semialdehyde dehydrogenase: MUN80_16225.
Succinate semialdehyde <=> Succinate. Succinate semialdehyde + NADP+ + H2O <=> Succinate + NADPH + H+ (R00714, EC 1.2.1.16, 1.2.1.79). Catalysed by succinate-semialdehyde dehydrogenase / glutarate-semialdehyde dehydrogenase: MUN80_16225.
(S)-3-Hydroxybutanoyl-CoA <=> Acetoacetyl-CoA. (S)-3-Hydroxybutanoyl-CoA + NADP+ <=> Acetoacetyl-CoA + NADPH + H+ (R01976, EC 1.1.1.157). Catalysed by 3-hydroxybutyryl-CoA dehydrogenase: MUN80_11230, MUN80_17500.
L-Glutamate <=> L-Glutamine. 2 L-Glutamate + NADP+ <=> L-Glutamine + 2-Oxoglutarate + NADPH + H+ (R00114, EC 1.4.1.13). Catalysed by glutamate synthase (NADPH) large chain: gltB; glutamate synthase (NADPH) small chain: MUN80_25815.
L-Glutamate <=> 2-Oxoglutarate. L-Glutamate + NAD+ + H2O <=> 2-Oxoglutarate + Ammonia + NADH + H+ (R00243, EC 1.4.1.3). Catalysed by glutamate dehydrogenase (NAD(P)+): MUN80_05680.
2-Oxoglutarate <=> Succinyl-CoA. 2-Oxoglutarate + CoA + NAD+ <=> Succinyl-CoA + CO2 + NADH + H+ (R08549, EC 1.2.1.105). Catalysed by 2-oxoglutarate dehydrogenase E1 component: MUN80_02935; dihydrolipoyl dehydrogenase: lpdA; 2-oxoglutarate dehydrogenase E2 component (dihydrolipoamide succinyltransferase): odhB (MUN80_02930), MUN80_16715.
L-Glutamate <=> L-Glutamyl-tRNA(Glu). tRNA(Glu) + L-Glutamate + ATP <=> L-Glutamyl-tRNA(Glu) + Diphosphate + AMP (R05578, EC 6.1.1.17). Catalysed by glutamyl-tRNA synthetase: gltX (MUN80_05300).
L-Glutamyl-tRNA(Glu) <=> (S)-4-Amino-5-oxopentanoate. L-Glutamyl-tRNA(Glu) + NADPH + H+ <=> (S)-4-Amino-5-oxopentanoate + tRNA(Glu) + NADP+ (R04109, EC 1.2.1.70). Catalysed by glutamyl-tRNA reductase: hemA (MUN80_05580).
(S)-4-Amino-5-oxopentanoate <=> 5-Aminolevulinate. 5-Aminolevulinate <=> (S)-4-Amino-5-oxopentanoate (R02272, EC 5.4.3.8). Catalysed by glutamate-1-semialdehyde 2,1-aminomutase: hemL (MUN80_14890).
Porphobilinogen <=> Hydroxymethylbilane. 4 Porphobilinogen + H2O <=> Hydroxymethylbilane + 4 Ammonia (R00084, EC 2.5.1.61). Catalysed by hydroxymethylbilane synthase: hemC (MUN80_00150).
Hydroxymethylbilane <=> Uroporphyrinogen III. Hydroxymethylbilane <=> Uroporphyrinogen III + H2O (R03165, EC 4.2.1.75). Catalysed by uroporphyrinogen-III synthase: MUN80_06730.
Uroporphyrinogen III <=> Precorrin 2. 2 S-Adenosyl-L-methionine + Uroporphyrinogen III <=> 2 S-Adenosyl-L-homocysteine + Precorrin 2 (R03194, EC 2.1.1.107). Catalysed by uroporphyrin-III C-methyltransferase: cobA (MUN80_09705), cobA (MUN80_19640).
Isocitrate <=> Glyoxylate. Isocitrate <=> Succinate + Glyoxylate (R00479, EC 4.1.3.1). Catalysed by isocitrate/methylisocitrate lyase: aceA.
Isocitrate <=> 2-Oxoglutarate. Isocitrate + NAD+ <=> 2-Oxoglutarate + CO2 + NADH + H+ (R00709, EC 1.1.1.41). Catalysed by isocitrate dehydrogenase (NAD+): MUN80_05500.
3-Phospho-D-glycerate <=> 3-Phosphonooxypyruvate. 3-Phospho-D-glycerate + NAD+ <=> 3-Phosphonooxypyruvate + NADH + H+ (R01513, EC 1.1.1.95). Catalysed by D-3-phosphoglycerate dehydrogenase / 2-oxoglutarate reductase: MUN80_10875, MUN80_16020, serA (MUN80_23535).
L-Serine <=> O-Acetyl-L-serine. L-Serine + Acetyl-CoA <=> O-Acetyl-L-serine + CoA (R00586, EC 2.3.1.30). Catalysed by serine O-acetyltransferase: MUN80_10425.
Hydrogen sulfide + O-Acetyl-L-serine <=> Acetate + L-Cysteine. O-Acetyl-L-serine + Hydrogen sulfide <=> L-Cysteine + Acetate (R00897, EC 2.5.1.47). Catalysed by cysteine synthase: cysK (MUN80_10430).
L-Serine <=> 5,10-Methylenetetrahydromethanopterin. L-Serine + 5,6,7,8-Tetrahydromethanopterin <=> 5,10-Methylenetetrahydromethanopterin + Glycine + H2O (R09099, EC 2.1.2.1). Catalysed by glycine hydroxymethyltransferase: MUN80_04875.
2-Phospho-D-glycerate <=> 3-Phospho-D-glycerate (R01518, EC 5.4.2.11, 5.4.2.12). Catalysed by 2,3-bisphosphoglycerate-dependent phosphoglycerate mutase: MUN80_13550; 2,3-bisphosphoglycerate-independent phosphoglycerate mutase: gpmI (MUN80_04550).
alpha-D-Glucose 6-phosphate <=> beta-D-Fructose 6-phosphate (R02740, EC 5.3.1.9). Catalysed by transaldolase / glucose-6-phosphate isomerase: MUN80_09050.
D-Gluconic acid <=> 6-Phospho-D-gluconate. ATP + D-Gluconic acid <=> ADP + 6-Phospho-D-gluconate (R01737, EC 2.7.1.12). Catalysed by gluconokinase: MUN80_08240.
2-Dehydro-3-deoxy-D-gluconate <=> (4S)-4,6-Dihydroxy-2,5-dioxohexanoate. 2-Dehydro-3-deoxy-D-gluconate + NAD+ <=> (4S)-4,6-Dihydroxy-2,5-dioxohexanoate + NADH + H+ (R01542, EC 1.1.1.127). Catalysed by 2-dehydro-3-deoxy-D-gluconate 5-dehydrogenase: kduD (MUN80_20355).
L-Aspartate 4-semialdehyde <=> (2S,4S)-4-Hydroxy-2,3,4,5-tetrahydrodipicolinate. L-Aspartate 4-semialdehyde + Pyruvate <=> (2S,4S)-4-Hydroxy-2,3,4,5-tetrahydrodipicolinate + H2O (R10147, EC 4.3.3.7). Catalysed by 4-hydroxy-tetrahydrodipicolinate synthase: MUN80_15170, dapA (MUN80_17160).
3-Hydroxypimeloyl-CoA <=> 3-Oxopimeloyl-CoA. 3-Hydroxypimeloyl-CoA + NAD+ <=> 3-Oxopimeloyl-CoA + NADH + H+ (R05305, EC 1.1.1.35). Catalysed by 3-hydroxyacyl-CoA dehydrogenase: MUN80_07340.
3-Oxopimeloyl-CoA <=> Glutaryl-CoA. 3-Oxopimeloyl-CoA + CoA <=> Glutaryl-CoA + Acetyl-CoA (R05586, EC 2.3.1.16). Catalysed by acetyl-CoA acyltransferase: MUN80_07350.
Xanthine <=> Urate. Xanthine + NAD+ + H2O <=> Urate + NADH + H+ (R02103, EC 1.17.1.4). Catalysed by xanthine dehydrogenase YagR molybdenum-binding subunit: MUN80_08485, MUN80_21930; xanthine dehydrogenase YagS FAD-binding subunit: MUN80_08480, MUN80_21935; xanthine dehydrogenase small subunit: MUN80_10395; xanthine dehydrogenase large subunit: MUN80_10390; xanthine dehydrogenase YagT iron-sulfur-binding subunit: MUN80_08475, MUN80_21940.
5-Hydroxyisourate <=> 5-Hydroxy-2-oxo-4-ureido-2,5-dihydro-1H-imidazole-5-carboxylate. 5-Hydroxyisourate + H2O <=> 5-Hydroxy-2-oxo-4-ureido-2,5-dihydro-1H-imidazole-5-carboxylate (R06601, EC 3.5.2.17). Catalysed by 5-hydroxyisourate hydrolase: uraH (MUN80_25790).
5-Hydroxy-2-oxo-4-ureido-2,5-dihydro-1H-imidazole-5-carboxylate <=> (S)-Allantoin. 5-Hydroxy-2-oxo-4-ureido-2,5-dihydro-1H-imidazole-5-carboxylate <=> (S)-Allantoin + CO2 (R06604, EC 4.1.1.97). Catalysed by 2-oxo-4-hydroxy-4-carboxy-5-ureidoimidazoline decarboxylase: uraD (MUN80_25785).
(S)-Allantoin <=> Allantoate. (S)-Allantoin + H2O <=> Allantoate (R02425, EC 3.5.2.5). Catalysed by allantoinase: allB (MUN80_25770).
Urea <=> HCO3- + Ammonia. Urea + 2 H2O <=> HCO3- + 2 Ammonia (R13420, EC 3.5.1.5). Catalysed by urease subunit alpha: ureC (MUN80_25735); urease subunit gamma/beta: MUN80_25725.
Ammonia <=> L-Glutamine. ATP + L-Glutamate + Ammonia <=> ADP + Orthophosphate + L-Glutamine (R00253, EC 6.3.1.2). Catalysed by glutamine synthetase: MUN80_19190.
Allantoate <=> (S)-Ureidoglycine. Allantoate + H2O <=> (S)-Ureidoglycine + Ammonia + CO2 (R02423, EC 3.5.3.9). Catalysed by allantoate deiminase: MUN80_25775.
(S)-Ureidoglycine <=> (S)-Ureidoglycolate. (S)-Ureidoglycine + H2O <=> (S)-Ureidoglycolate + Ammonia (R05554, EC 3.5.3.26). Catalysed by (S)-ureidoglycine aminohydrolase: allE (MUN80_25780).
Acrylic acid <=> Acrylamide. Acrylic acid + Ammonia <=> Acrylamide + H2O (R05551, EC 3.5.1.4). Catalysed by amidase: MUN80_22445.
3'-Phosphoadenylyl sulfate <=> Adenylyl sulfate. 3'-Phosphoadenylyl sulfate + H2O <=> Adenylyl sulfate + Orthophosphate (R00508, EC 3.1.3.7). Catalysed by bifunctional oligoribonuclease and PAP phosphatase NrnA: MUN80_08030.
O-Succinyl-L-homoserine + Hydrogen sulfide <=> L-Homocysteine + Succinate (R01288, EC 2.5.1.48). Catalysed by cystathionine gamma-synthase: MUN80_10095.
Thiosulfate <=> Sulfite. Thiosulfate + Cyanide ion <=> Sulfite + Thiocyanate (R01931, EC 2.8.1.1). Catalysed by thiosulfate/3-mercaptopyruvate sulfurtransferase: MUN80_20905.
D-Glucose 1-phosphate <=> UDP-glucose. UTP + D-Glucose 1-phosphate <=> Diphosphate + UDP-glucose (R00289, EC 2.7.7.9). Catalysed by UTP--glucose-1-phosphate uridylyltransferase: MUN80_09100.
UDP-glucose <=> UDP-glucuronate. UDP-glucose + H2O + 2 NAD+ <=> UDP-glucuronate + 2 NADH + 2 H+ (R00286, EC 1.1.1.22). Catalysed by UDPglucose 6-dehydrogenase: MUN80_10475.
Ethanol <=> Acetaldehyde. Ethanol + NADP+ <=> Acetaldehyde + NADPH + H+ (R00746, EC 1.1.1.2). Catalysed by alcohol dehydrogenase (NADP+): MUN80_20945.
D-Fructose 1-phosphate <=> Glycerone phosphate. D-Fructose 1-phosphate <=> Glycerone phosphate + D-Glyceraldehyde (R02568, EC 4.1.2.13). Catalysed by fructose-bisphosphate aldolase, class II: fbaA.
D-Glucose 1-phosphate <=> alpha-D-Glucose. D-Glucose 1-phosphate + H2O <=> alpha-D-Glucose + Orthophosphate (R00947, EC 3.1.3.10). Catalysed by glucose-1-phosphatase: MUN80_12965.
alpha-D-Glucose <=> beta-D-Glucose (R01602, EC 5.1.3.3). Catalysed by aldose 1-epimerase: MUN80_09265, MUN80_14365.
beta-D-Glucose <=> D-Glucono-1,5-lactone. beta-D-Glucose + NAD+ <=> D-Glucono-1,5-lactone + NADH + H+ (R01520, EC 1.1.1.47). Catalysed by glucose 1-dehydrogenase: MUN80_21925.
D-Glucono-1,5-lactone <=> D-Gluconic acid. D-Glucono-1,5-lactone + H2O <=> D-Gluconic acid (R01519, EC 3.1.1.17). Catalysed by gluconolactonase: MUN80_06200.
beta-D-Glucose <=> D-Glucono-1,5-lactone. beta-D-Glucose + NADP+ <=> D-Glucono-1,5-lactone + NADPH + H+ (R01521, EC 1.1.1.47). Catalysed by glucose 1-dehydrogenase: MUN80_21925.
D-Glucose 1-phosphate <=> alpha-D-Glucose 6-phosphate (R00959, EC 5.4.2.2). Catalysed by phosphoglucomutase: MUN80_22100.
Butanoyl-CoA <=> Crotonoyl-CoA. Butanoyl-CoA + FAD <=> FADH2 + Crotonoyl-CoA (R01175, EC 1.3.8.1). Catalysed by butyryl-CoA dehydrogenase: MUN80_01410.
Benzoyl phosphate <=> Benzoate. Benzoyl phosphate + H2O <=> Benzoate + Orthophosphate (R01421, EC 3.6.1.7). Catalysed by acylphosphatase: MUN80_10015.
D-Glucuronate <=> D-Fructuronate (R01482, EC 5.3.1.12). Catalysed by glucuronate isomerase: uxaC.
Pyridoxine <=> Pyridoxal. Pyridoxine + NADP+ <=> Pyridoxal + NADPH + H+ (R01708, EC 1.1.1.65). Catalysed by pyridoxine 4-dehydrogenase: MUN80_17310, MUN80_18935.
Pyridoxamine <=> Pyridoxal. Pyridoxamine + H2O + Oxygen <=> Pyridoxal + Ammonia + Hydrogen peroxide (R01710, EC 1.4.3.5). Catalysed by pyridoxamine 5'-phosphate oxidase: pdxH (MUN80_18610).
Pyridoxine <=> Pyridoxal. Pyridoxine + Oxygen <=> Pyridoxal + Hydrogen peroxide (R01711, EC 1.4.3.5). Catalysed by pyridoxamine 5'-phosphate oxidase: pdxH.
L-Homoserine <=> O-Phospho-L-homoserine. ATP + L-Homoserine <=> ADP + O-Phospho-L-homoserine (R01771, EC 2.7.1.39). Catalysed by homoserine kinase: MUN80_04585.
O-Phospho-L-homoserine <=> L-Threonine. O-Phospho-L-homoserine + H2O <=> L-Threonine + Orthophosphate (R01466, EC 4.2.3.1). Catalysed by threonine synthase: thrC (MUN80_04590), MUN80_09935.
L-Threonine <=> Glycine. L-Threonine <=> Glycine + Acetaldehyde (R00751, EC 4.1.2.48). Catalysed by threonine aldolase: MUN80_22280.
L-Homoserine <=> L-Aspartate 4-semialdehyde. L-Homoserine + NAD+ <=> L-Aspartate 4-semialdehyde + NADH + H+ (R01773, EC 1.1.1.3). Catalysed by homoserine dehydrogenase: MUN80_01600; bifunctional aspartokinase / homoserine dehydrogenase 1: thrA.
L-Homoserine <=> L-Aspartate 4-semialdehyde. L-Homoserine + NADP+ <=> L-Aspartate 4-semialdehyde + NADPH + H+ (R01775, EC 1.1.1.3). Catalysed by homoserine dehydrogenase: MUN80_01600; bifunctional aspartokinase / homoserine dehydrogenase 1: thrA.
L-Homoserine <=> O-Succinyl-L-homoserine. Succinyl-CoA + L-Homoserine <=> CoA + O-Succinyl-L-homoserine (R01777, EC 2.3.1.46). Catalysed by homoserine O-acetyltransferase/O-succinyltransferase: metX (MUN80_01595).
Pectin <=> Pectate. Pectin + n H2O <=> n Methanol + Pectate (R02362, EC 3.1.1.11). Catalysed by pectinesterase: MUN80_04315, MUN80_09240, MUN80_09245.
Pectate <=> 4-(4-Deoxy-alpha-D-gluc-4-enuronosyl)-D-galacturonate. Pectate <=> 4-(4-Deoxy-alpha-D-gluc-4-enuronosyl)-D-galacturonate + Pectate (R02361, EC 4.2.2.2). Catalysed by pectate lyase: MUN80_18230, MUN80_20385.
L-Rhamnose <=> L-Rhamnulose (R02437, EC 5.3.1.14). Catalysed by L-rhamnose isomerase / sugar isomerase: MUN80_15635.
epsilon-Caprolactone <=> 6-Hydroxyhexanoic acid. epsilon-Caprolactone + H2O <=> 6-Hydroxyhexanoic acid (R03751, EC 3.1.1.17). Catalysed by gluconolactonase: MUN80_06200.
LL-2,6-Diaminoheptanedioate <=> meso-2,6-Diaminoheptanedioate (R02735, EC 5.1.1.7). Catalysed by diaminopimelate epimerase: dapF (MUN80_00720).
meso-2,6-Diaminoheptanedioate <=> L-Lysine. meso-2,6-Diaminoheptanedioate <=> L-Lysine + CO2 (R00451, EC 4.1.1.20). Catalysed by diaminopimelate decarboxylase: lysA (MUN80_13815).
D-Allose 6-phosphate <=> D-Allulose 6-phosphate (R09030, EC 5.3.1.6). Catalysed by ribose 5-phosphate isomerase B: rpiB.
3-Hydroxy-3-(4-methylpent-3-en-1-yl)glutaryl-CoA <=> 7-Methyl-3-oxo-6-octenoyl-CoA. 3-Hydroxy-3-(4-methylpent-3-en-1-yl)glutaryl-CoA <=> 7-Methyl-3-oxo-6-octenoyl-CoA + Acetate (R08090, EC 4.1.3.4). Catalysed by hydroxymethylglutaryl-CoA lyase: MUN80_17150.
7-Methyl-3-oxo-6-octenoyl-CoA <=> 5-Methylhex-4-enoyl-CoA + Acetyl-CoA. 7-Methyl-3-oxo-6-octenoyl-CoA + CoA <=> 5-Methylhex-4-enoyl-CoA + Acetyl-CoA (R08091, EC 2.3.1.16). Catalysed by acetyl-CoA acyltransferase: MUN80_07350.
5-Methyl-3-oxo-4-hexenoyl-CoA <=> 3-Methylcrotonyl-CoA. 5-Methyl-3-oxo-4-hexenoyl-CoA + CoA <=> 3-Methylcrotonyl-CoA + Acetyl-CoA (R08095, EC 2.3.1.16). Catalysed by acetyl-CoA acyltransferase: MUN80_07350.
O-Phospho-L-serine <=> 3-Phosphonooxypyruvate. O-Phospho-L-serine + 2-Oxoglutarate <=> 3-Phosphonooxypyruvate + L-Glutamate (R04173, EC 2.6.1.52). Catalysed by phosphoserine aminotransferase: MUN80_16605.
2,3,4,5-Tetrahydrodipicolinate <=> (2S,4S)-4-Hydroxy-2,3,4,5-tetrahydrodipicolinate. 2,3,4,5-Tetrahydrodipicolinate + NAD+ + H2O <=> (2S,4S)-4-Hydroxy-2,3,4,5-tetrahydrodipicolinate + NADH + H+ (R04198, EC 1.17.1.8). Catalysed by 4-hydroxy-tetrahydrodipicolinate reductase: dapB (MUN80_23650).
2,3,4,5-Tetrahydrodipicolinate <=> (2S,4S)-4-Hydroxy-2,3,4,5-tetrahydrodipicolinate. 2,3,4,5-Tetrahydrodipicolinate + NADP+ + H2O <=> (2S,4S)-4-Hydroxy-2,3,4,5-tetrahydrodipicolinate + NADPH + H+ (R04199, EC 1.17.1.8). Catalysed by 4-hydroxy-tetrahydrodipicolinate reductase: dapB.
Protoanemonin <=> cis-Acetylacrylate. Protoanemonin + H2O <=> cis-Acetylacrylate (R05510, EC 3.1.1.45). Catalysed by carboxymethylenebutenolidase: MUN80_11035, MUN80_20585.
2,3,4,5-Tetrahydrodipicolinate <=> N-Succinyl-2-L-amino-6-oxoheptanedioate. Succinyl-CoA + 2,3,4,5-Tetrahydrodipicolinate + H2O <=> CoA + N-Succinyl-2-L-amino-6-oxoheptanedioate (R04365, EC 2.3.1.117). Catalysed by 2,3,4,5-tetrahydropyridine-2,6-dicarboxylate N-succinyltransferase: MUN80_17480.
N-Succinyl-LL-2,6-diaminoheptanedioate <=> N-Succinyl-2-L-amino-6-oxoheptanedioate. N-Succinyl-LL-2,6-diaminoheptanedioate + 2-Oxoglutarate <=> N-Succinyl-2-L-amino-6-oxoheptanedioate + L-Glutamate (R04475, EC 2.6.1.17). Catalysed by acetylornithine/N-succinyldiaminopimelate aminotransferase: MUN80_09145, MUN80_20825.
cis-4-Carboxymethylenebut-2-en-4-olide <=> 2-Maleylacetate. cis-4-Carboxymethylenebut-2-en-4-olide + H2O <=> 2-Maleylacetate (R03893, EC 3.1.1.45). Catalysed by carboxymethylenebutenolidase: MUN80_11035, MUN80_20585.
Chloroacetaldehyde <=> Chloroacetic acid. Chloroacetaldehyde + NAD+ + H2O <=> Chloroacetic acid + NADH + H+ (R05286, EC 1.2.1.3). Catalysed by aldehyde dehydrogenase (NAD+): MUN80_02645.
trans-3-Chloroallyl aldehyde <=> trans-3-Chloroacrylic acid. trans-3-Chloroallyl aldehyde + H2O <=> trans-3-Chloroacrylic acid + 2 H+ (R05237, EC 1.2.1.3). Catalysed by aldehyde dehydrogenase (NAD+): MUN80_02645.
cis-3-Chloroallyl aldehyde <=> cis-3-Chloroacrylic acid. cis-3-Chloroallyl aldehyde + H2O <=> cis-3-Chloroacrylic acid + 2 H+ (R05238, EC 1.2.1.3). Catalysed by aldehyde dehydrogenase (NAD+): MUN80_02645.
Benzoylacetyl-CoA <=> Benzoyl-CoA. Benzoylacetyl-CoA + CoA <=> Benzoyl-CoA + Acetyl-CoA (R05506, EC 2.3.1.16). Catalysed by acetyl-CoA acyltransferase: MUN80_07350.
cis-2-Chloro-4-carboxymethylenebut-2-en-1,4-olide <=> 2-Chloromaleylacetate. cis-2-Chloro-4-carboxymethylenebut-2-en-1,4-olide + H2O <=> 2-Chloromaleylacetate (R05511, EC 3.1.1.45). Catalysed by carboxymethylenebutenolidase: MUN80_11035, MUN80_20585.
trans-4-Carboxymethylenebut-2-en-4-olide <=> 2-Maleylacetate. trans-4-Carboxymethylenebut-2-en-4-olide + H2O <=> 2-Maleylacetate (R06838, EC 3.1.1.45). Catalysed by carboxymethylenebutenolidase: MUN80_11035, MUN80_20585.
D-Mannonate <=> 2-Dehydro-3-deoxy-D-gluconate. D-Mannonate <=> 2-Dehydro-3-deoxy-D-gluconate + H2O (R05606, EC 4.2.1.8). Catalysed by mannonate dehydratase: uxuA (MUN80_08930), uxuA (MUN80_08995).
2,5-Dichloro-carboxymethylenebut-2-en-4-olide <=> 2,5-Dichloro-4-oxohex-2-enedioate. 2,5-Dichloro-carboxymethylenebut-2-en-4-olide + H2O <=> 2,5-Dichloro-4-oxohex-2-enedioate (R06835, EC 3.1.1.45). Catalysed by carboxymethylenebutenolidase: MUN80_11035, MUN80_20585.
2-Phenylacetamide <=> Phenylacetic acid. 2-Phenylacetamide + H2O <=> Phenylacetic acid + Ammonia (R02540, EC 3.5.1.4). Catalysed by amidase: MUN80_22445.
Benzamide <=> Benzoate. Benzamide + H2O <=> Benzoate + Ammonia (R05590, EC 3.5.1.4). Catalysed by amidase: MUN80_22445.
5-Fluoromuconolactone <=> 2-Maleylacetate. 5-Fluoromuconolactone + H2O <=> 2-Maleylacetate + Hydrofluoric acid (R08120, EC 3.1.1.45). Catalysed by carboxymethylenebutenolidase: MUN80_11035, MUN80_20585.
4-Fluoromuconolactone <=> 2-Maleylacetate. 4-Fluoromuconolactone + H2O <=> 2-Maleylacetate + Hydrofluoric acid (R08121, EC 3.1.1.45). Catalysed by carboxymethylenebutenolidase: MUN80_11035, MUN80_20585.
2,3,5-Trichlorodienelactone <=> 2,3,5-Trichloromaleylacetate. 2,3,5-Trichlorodienelactone + H2O <=> 2,3,5-Trichloromaleylacetate (R09136, EC 3.1.1.45). Catalysed by carboxymethylenebutenolidase: MUN80_11035, MUN80_20585.
3-Chloro-2-methyldienelactone <=> 3-Chloro-2-methylmaleylacetate. 3-Chloro-2-methyldienelactone + H2O <=> 3-Chloro-2-methylmaleylacetate (R09220, EC 3.1.1.45). Catalysed by carboxymethylenebutenolidase: MUN80_11035, MUN80_20585.
2-Chloro-5-methyl-cis-dienelactone <=> 2-Chloro-5-methylmaleylacetate. 2-Chloro-5-methyl-cis-dienelactone + H2O <=> 2-Chloro-5-methylmaleylacetate (R09222, EC 3.1.1.45). Catalysed by carboxymethylenebutenolidase: MUN80_11035, MUN80_20585.
3,24-Dioxocholest-4-en-26-oyl-CoA <=> 3-Oxochol-4-en-24-oyl-CoA. 3,24-Dioxocholest-4-en-26-oyl-CoA + CoA <=> 3-Oxochol-4-en-24-oyl-CoA + Propanoyl-CoA (R13467, EC 2.3.1.16). Catalysed by acetyl-CoA acyltransferase: MUN80_07350.
3,22-Dioxochol-4-en-24-oyl-CoA <=> 3-Oxopregnene-20-carboxyl-CoA. 3,22-Dioxochol-4-en-24-oyl-CoA + CoA <=> 3-Oxopregnene-20-carboxyl-CoA + Acetyl-CoA (R13471, EC 2.3.1.16). Catalysed by acetyl-CoA acyltransferase: MUN80_07350.
3-[(3aS,4S,5R,7aS)-5-Hydroxy-7a-methyl-1-oxooctahydro-1H-inden-4-yl]-3-oxopropanoyl-CoA <=> (3aS,4S,5R,7aS)-5-Hydroxy-7a-methyl-1-oxooctahydro-1H-indene-4-carboxyl-CoA + Acetyl-CoA. 3-[(3aS,4S,5R,7aS)-5-Hydroxy-7a-methyl-1-oxooctahydro-1H-inden-4-yl]-3-oxopropanoyl-CoA + CoA <=> (3aS,4S,5R,7aS)-5-Hydroxy-7a-methyl-1-oxooctahydro-1H-indene-4-carboxyl-CoA + Acetyl-CoA (R13479, EC 2.3.1.16). Catalysed by acetyl-CoA acyltransferase: MUN80_07350.
9-Carboxy-6-methyl-3,7-dioxononanoyl-CoA <=> 7-Carboxy-4-methyl-5-oxoheptanoyl-CoA. 9-Carboxy-6-methyl-3,7-dioxononanoyl-CoA + CoA <=> 7-Carboxy-4-methyl-5-oxoheptanoyl-CoA + Acetyl-CoA (R13483, EC 2.3.1.16). Catalysed by acetyl-CoA acyltransferase: MUN80_07350.

Other genes on the map
kduI (MUN80_20350): 5-dehydro-4-deoxy-D-glucuronate isomerase [K01815; EC 5.3.1.17]
MUN80_12055: LLM class flavin-dependent oxidoreductase [K17228; EC 1.14.14.35]
MUN80_20345: cupin domain-containing protein [K26933; EC 4.2.99.25]

This pathway is Microbial metabolism in diverse environments - Hymenobacter cellulosivorans.
KEGG pathway hcf01120

Modules complete in this genome
Pentose phosphate pathway (Pentose phosphate cycle) (M00004)
Pentose phosphate pathway, oxidative phase, glucose-6P => ribulose-5P (M00006)
Pentose phosphate pathway, non-oxidative phase, fructose-6P => ribose-5P (M00007)
Phosphate acetyltransferase-acetate kinase pathway, acetyl-CoA => acetate (M00579)
